One subsystem of Gut microbiome atlas model msp_1747, a genome-scale metabolic model of Faecalicatena fissicatena (metagenomic species pangenome msp_1747): 21 reactions.
The model file names no subsystems; reactions are grouped by the subsystem or pathway that their identifiers have in BiGG, VMH, KEGG or MetaCyc, so a group may be only a fragment of its pathway.

- NADPH + D-Glucose + H+ => NADP + Sorbitol in the cytosol. alpha-D-Glucose:NADP+ 1-oxidoreductase (EC 1.1.1.21), no gene assigned.
- NAD + Sorbitol <=> NADH + H+ + D-Fructose in the cytosol. D-Glucitol:NAD+ 2-oxidoreductase (EC 1.1.1.14, 1.1.1.15), no gene assigned.
- H+ + D-Fructose + Protein N-pros-phosphohistidine => D-fructose-1-phosphate + Protein histidine in the cytosol. Protein-N(pai)-phosphohistidine:sugar N(pai)-phosphotransferase (EC 2.7.1.69), no gene assigned.
- ATP + D-fructose-1-phosphate => ADP + D-fructose-1,6-bisphosphate in the cytosol. ATP:D-fructose-1-phosphate 6-phosphotransferase (EC 2.7.1.56), no gene assigned.
- D-fructose-1-phosphate => Glycerone-phosphate + D-Glyceraldehyde in the cytosol. D-Fructose 1-phosphate D-glyceraldehyde-3-phosphate-lyase (EC 4.1.2.13), no gene assigned.
- L-Fuculose1-phosphate <=> Glycerone-phosphate + L-Lactaldehyde in the cytosol. L-Fuculose-1-phosphate lactaldehyde-lyase (EC 4.1.2.17), no gene assigned.
- L-Rhamnulose 1-phosphate <=> Glycerone-phosphate + L-Lactaldehyde in the cytosol. L-Rhamnulose-1-phosphate lactaldehyde-lyase (EC 4.1.2.19), no gene assigned.
- ATP + D-Glyceraldehyde => ADP + Glyceraldehyde3-phosphate in the cytosol. ATP:D-glyceraldehyde 3-phosphotransferase (EC 2.7.1.28), no gene assigned.
- FAD + Sorbitol <=> L-Sorbose + FADH2 in the cytosol. D-Sorbitol:(acceptor) 1-oxidoreductase (EC 1.1.99.21), no gene assigned.
- H+ + L-Sorbose + Protein N-pros-phosphohistidine => L-Sorbose 1P + Protein histidine in the cytosol. Protein-N(pai)-phosphohistidine:sugar N(pai)-phosphotransferase (EC 2.7.1.69), no gene assigned.
- L-Rhamnose <=> L-Rhamnulose in the cytosol. L-Rhamnose ketol-isomerase (EC 5.3.1.14), no gene assigned.
- ATP + L-Rhamnulose <=> ADP + L-Rhamnulose 1-phosphate in the cytosol. ATP:L-rhamnulose 1-phosphotransferase (EC 2.7.1.5), no gene assigned.
- L-Fucose <=> L-Fuculose in the cytosol. L-Fucose ketol-isomerase (EC 5.3.1.25), no gene assigned.
- ATP + L-Fuculose => ADP + L-Fuculose1-phosphate in the cytosol. ATP:L-fuculose 1-phosphotransferase (EC 2.7.1.51), no gene assigned.
- NAD + Sorbitol 6-phosphate <=> NADH + H+ + D-fructose-6-phosphate in the cytosol. D-sorbitol-6-phosphate:NAD 2-oxidoreductase (EC 1.1.1.140), no gene assigned.
- H+ + D-Mannose + Protein N-pros-phosphohistidine => D-mannose-6-phosphate + Protein histidine in the cytosol. Protein-N(pai)-phosphohistidine:sugar N(pai)-phosphotransferase (EC 2.7.1.69), no gene assigned.
- D-mannose-6-phosphate <=> D-Mannose1-phosphate in the cytosol. D-Mannose 6-phosphate 1,6-phosphomutase (EC 5.4.2.8), no gene assigned.
- GTP + D-Mannose1-phosphate <=> PPi + GDP-mannose in the cytosol. GTP:alpha-D-mannose-1-phosphate guanylyltransferase (EC 2.7.7.13), no gene assigned.
- GDP-mannose => H2O + GDP-4-dehydro-D-rhamnose in the cytosol. GDPmannose 4,6-hydro-lyase (EC 4.2.1.47), no gene assigned.
- NADPH + H+ + GDP-4-dehydro-D-rhamnose => NADP + GDP-L-fucose in the cytosol. GDP-L-fucose:NADP+ 4-oxidoreductase (3,5-epimerizing) (EC 1.1.1.271), no gene assigned.
- NAD + L-Fucose <=> NADH + H+ + L-Fucono-1,5-lactone in the cytosol. L-fucose:NAD+ 1-oxidoreductase (EC 1.1.1.122), no gene assigned.

Subsystem: Fructose and mannose metabolism